E_coli_K12_iJO1366 (ankueken/SCC): Methylglyoxal Metabolism
Organism: an organism or community that the file does not name
28 reactions and 12 genes.

1. Aminoacetone:oxygen oxidoreductase(deaminating)(flavin-containing)_k1, EC 1.4.3.21, 1.4.3.4, 1.4.3.6
   Aminoacetone [cytosol] + H2O [cytosol] + O2 [cytosol] + Enzyme_GPR_590 → Enzyme_GPR_590_complex
   Genes: Empty_grRule_319

2. Aminoacetone:oxygen oxidoreductase(deaminating)(flavin-containing)_k1, EC 1.4.3.21, 1.4.3.4, 1.4.3.6
   Enzyme_GPR_590_complex → Aminoacetone [cytosol] + H2O [cytosol] + O2 [cytosol] + Enzyme_GPR_590
   Genes: Empty_grRule_319

3. Aminoacetone:oxygen oxidoreductase(deaminating)(flavin-containing)_k2, EC 1.4.3.21, 1.4.3.4, 1.4.3.6
   Enzyme_GPR_590_complex → Hydrogen peroxide [cytosol] + Methylglyoxal [cytosol] + Ammonium [cytosol] + Enzyme_GPR_590
   Genes: Empty_grRule_319

4. aldose reductase (methylglyoxal)_k1, EC 1.1.1, 1.1.1.-
   H+ [cytosol] + Methylglyoxal [cytosol] + NADPH [cytosol] + Enzyme_GPR_261 → Enzyme_GPR_261_complex
   Genes: b3012 or b0207 or b1781 or b3001

5. aldose reductase (methylglyoxal)_k1, EC 1.1.1, 1.1.1.-
   Enzyme_GPR_261_complex → H+ [cytosol] + Methylglyoxal [cytosol] + NADPH [cytosol] + Enzyme_GPR_261
   Genes: b3012 or b0207 or b1781 or b3001

6. glyoxalase III_k1, EC 4.2.1.130
   H2O [cytosol] + Methylglyoxal [cytosol] + Enzyme_GPR_654 → Enzyme_GPR_654_complex
   Genes: Empty_grRule_377

7. glyoxalase III_k1, EC 4.2.1.130
   Enzyme_GPR_654_complex → H2O [cytosol] + Methylglyoxal [cytosol] + Enzyme_GPR_654
   Genes: Empty_grRule_377

8. D-Lactaldehyde:NAD+ 1-oxidoreductase_k1, EC 1.1.1.21
   H+ [cytosol] + Methylglyoxal [cytosol] + NADH [cytosol] + Enzyme_GPR_1295 → Enzyme_GPR_1295_complex
   Genes: b3945

9. D-Lactaldehyde:NAD+ 1-oxidoreductase_k1, EC 1.1.1.21
   Enzyme_GPR_1295_complex → H+ [cytosol] + Methylglyoxal [cytosol] + NADH [cytosol] + Enzyme_GPR_1295
   Genes: b3945

10. L-Lactaldehyde:NADP+ 1-oxidoreductase_k1, EC 1.1.1.21
   H+ [cytosol] + Methylglyoxal [cytosol] + NADPH [cytosol] + Enzyme_GPR_664 → Enzyme_GPR_664_complex
   Genes: Empty_grRule_386

11. L-Lactaldehyde:NADP+ 1-oxidoreductase_k1, EC 1.1.1.21
   Enzyme_GPR_664_complex → H+ [cytosol] + Methylglyoxal [cytosol] + NADPH [cytosol] + Enzyme_GPR_664
   Genes: Empty_grRule_386

12. lactoylglutathione lyase_k1, EC 4.4.1.5
   Reduced glutathione [cytosol] + Methylglyoxal [cytosol] + Enzyme_GPR_1002 → Enzyme_GPR_1002_complex
   Genes: b1651

13. lactoylglutathione lyase_k1, EC 4.4.1.5
   Enzyme_GPR_1002_complex → Reduced glutathione [cytosol] + Methylglyoxal [cytosol] + Enzyme_GPR_1002
   Genes: b1651

14. lactoylglutathione lyase_k2, EC 4.4.1.5
   Enzyme_GPR_1002_complex → (R)-S-Lactoylglutathione [cytosol] + Enzyme_GPR_1002
   Genes: b1651

15. hydroxyacylglutathione hydrolase_k1, EC 3.1.2.6
   H2O [cytosol] + (R)-S-Lactoylglutathione [cytosol] + Enzyme_GPR_819 → Enzyme_GPR_819_complex
   Genes: b0212

16. hydroxyacylglutathione hydrolase_k1, EC 3.1.2.6
   Enzyme_GPR_819_complex → H2O [cytosol] + (R)-S-Lactoylglutathione [cytosol] + Enzyme_GPR_819
   Genes: b0212

17. hydroxyacylglutathione hydrolase_k2, EC 3.1.2.6
   Enzyme_GPR_819_complex → Reduced glutathione [cytosol] + H+ [cytosol] + D-Lactate [cytosol] + Enzyme_GPR_819
   Genes: b0212

18. L-Lactaldehyde:NADP+ 1-oxidoreductase_k2, EC 1.1.1.21
   Enzyme_GPR_664_complex → L-Lactaldehyde [cytosol] + NADP+ [cytosol] + Enzyme_GPR_664
   Genes: Empty_grRule_386

19. D-Lactaldehyde:NAD+ 1-oxidoreductase_k2, EC 1.1.1.21
   Enzyme_GPR_1295_complex → D-Lactaldehyde [cytosol] + NAD+ [cytosol] + Enzyme_GPR_1295
   Genes: b3945

20. lacaldehyde reductase (R-propane-1,2-diol forming)_k1, EC 1.1.1.77
   H+ [cytosol] + D-Lactaldehyde [cytosol] + NADH [cytosol] + Enzyme_GPR_665 → Enzyme_GPR_665_complex
   Genes: Empty_grRule_387

21. lacaldehyde reductase (R-propane-1,2-diol forming)_k1, EC 1.1.1.77
   Enzyme_GPR_665_complex → H+ [cytosol] + D-Lactaldehyde [cytosol] + NADH [cytosol] + Enzyme_GPR_665
   Genes: Empty_grRule_387

22. lacaldehyde reductase (R-propane-1,2-diol forming)_k2, EC 1.1.1.77
   (R)-Propane-1,2-diol [cytosol] + NAD+ [cytosol] + Enzyme_GPR_665 → Enzyme_GPR_665_complex
   Genes: Empty_grRule_387

23. lacaldehyde reductase (R-propane-1,2-diol forming)_k2, EC 1.1.1.77
   Enzyme_GPR_665_complex → (R)-Propane-1,2-diol [cytosol] + NAD+ [cytosol] + Enzyme_GPR_665
   Genes: Empty_grRule_387

24. glyoxalase III_k2, EC 4.2.1.130
   Enzyme_GPR_654_complex → H+ [cytosol] + D-Lactate [cytosol] + Enzyme_GPR_654
   Genes: Empty_grRule_377

25. aldose reductase (methylglyoxal)_k2, EC 1.1.1, 1.1.1.-
   Enzyme_GPR_261_complex → Acetol [cytosol] + NADP+ [cytosol] + Enzyme_GPR_261
   Genes: b3012 or b0207 or b1781 or b3001

26. methylglyoxal synthase_k1, EC 4.2.3.3
   Dihydroxyacetone phosphate [cytosol] + Enzyme_GPR_927 → Enzyme_GPR_927_complex
   Genes: b0963

27. methylglyoxal synthase_k1, EC 4.2.3.3
   Enzyme_GPR_927_complex → Dihydroxyacetone phosphate [cytosol] + Enzyme_GPR_927
   Genes: b0963

28. methylglyoxal synthase_k2, EC 4.2.3.3
   Enzyme_GPR_927_complex → Methylglyoxal [cytosol] + Phosphate [cytosol] + Enzyme_GPR_927
   Genes: b0963

Genes: Empty_grRule_319, b3012, b0207, b1781, b3001, b0212, Empty_grRule_377, b3945, Empty_grRule_386, Empty_grRule_387, b1651, b0963